ecoli_k12-draft (kshitijtandon/fisabio-gapseq-workshop): S-methyl-5-thio-alpha-D-ribose 1-phosphate degradation II
Organism: an organism or community that the file does not name
5 reactions and 3 genes.

1. O-acetyl-L-homoserine:methanethiol 3-amino-3-carboxypropyltransferase, EC 2.5.1.49
   MTTL + O-Acetyl-L-homoserine => H+ + L-Methionine + Acetate  (cytosol)
   Genes: NP_418374.1
   KEGG R00651; MetaNetX MNXR95634

2. O-acetyl-L-homoserine:hydrogen sulfide S-(3-amino-3-carboxypropyl)transferase, EC 2.5.1.49
   O-Acetyl-L-homoserine + H2S => Acetate + Homocysteine  (cytosol)
   Genes: NP_418374.1
   KEGG R01287; MetaNetX MNXR95631

3. 5-Methylthio-5-deoxy-D-ribose-1-phosphate ketol-isomerase, EC 5.3.1.23
   methylthioribose-1-phosphate <=> methylthioribulose-1-phosphate  (cytosol)
   KEGG R04420; MetaNetX MNXR101759

4. O3-acetyl-L-serine:thiosulfate 2-amino-2-carboxyethyltransferase (reducing, L-cysteine-forming), EC 2.5.1.47
   O-Acetyl-L-serine + H2S2O3 + trdrd => H+ + Acetate + L-Cysteine + Sulfite + trdox  (cytosol)
   Genes: NP_416909.1 or NP_416916.1 or NP_418374.1
   KEGG R04859; MetaNetX MNXR95636

5. S-methyl-5-thioribose-1-phosphate isomerase, EC 5.3.1.23
   5-Deoxyribose-1-phosphate <=> 5-deoxy-D-ribulose-1-phosphate-c0  (cytosol)